One subsystem of AGORA2 Staphylococcus aureus subsp aureus Mu50, a genome-scale metabolic model of Staphylococcus aureus subsp aureus Mu50, version 2.01: 124 reactions and 11 genes.

- 2-methylpropionyl-ACP,isobutyryl-ACP + H+ + Malonyl-[acyl-carrier protein] => 4-methyl-3-oxo-pentanoyl-ACP + acyl carrier protein + CO2 in the cytosol. 2-methylpropionyl-ACPmalonyl-[acyl-carrier-protein] C-acyltransferase (decarboxylating) (EC 2.3.1.41), encoded by SAV_RS05330 and SAV_RS05325.
- 4-methyl-3-oxo-pentanoyl-ACP + H+ + NADPH <=> 4-methyl-3-hydroxy-pentanoyl-ACP + NADP+ in the cytosol. 4-methyl-3-oxo-pentanoyl-ACPNADP+ oxidoreductase (EC 1.1.1.100), encoded by SAV_RS06630.
- 3-methylbutanoyl-ACP,isovaleryl-ACP + H+ + Malonyl-[acyl-carrier protein] => 5-methyl-3-oxo-hexanoyl-ACP + acyl carrier protein + CO2 in the cytosol. 3-methylbutanoyl-ACPmalonyl-[acyl-carrier-protein] C-acyltransferase (decarboxylating) (EC 2.3.1.41), encoded by SAV_RS05330 and SAV_RS05325.
- 5-methyl-3-oxo-hexanoyl-ACP + H+ + NADPH <=> 5-methyl-3-hydroxy-hexanoyl-ACP + NADP+ in the cytosol. 5-methyl-3-oxo-hexanoyl-ACPNADP+ oxidoreductase (EC 1.1.1.100), encoded by SAV_RS06630.
- 5-methyl-3-hydroxy-hexanoyl-ACP => 5-methyl-trans-hex-2-enoyl-ACP + H2O in the cytosol. 5-methyl-3-hydroxy-hexanoyl-ACP hydro-lyase (EC 4.2.1.59), no gene assigned.
- 5-methyl-trans-hex-2-enoyl-ACP + H+ + NADH => 5-methyl-hexanoyl-ACP + NAD+ in the cytosol. 5-methyl-trans-hex-2-enoyl-ACPNAD+ oxidoreductase (A-specific) (EC 1.3.1.9), encoded by SAV_RS05460.
- 5-methyl-hexanoyl-ACP + H+ + Malonyl-[acyl-carrier protein] => 7-methyl-3-oxo-octanoyl-ACP + acyl carrier protein + CO2 in the cytosol. 5-methyl-hexanoyl-ACPmalonyl-[acyl-carrier-protein] C-acyltransferase (decarboxylating) (EC 2.3.1.41), encoded by SAV_RS05330 and SAV_RS05325.
- 7-methyl-3-oxo-octanoyl-ACP + H+ + NADPH <=> 7-methyl-3-hydroxy-octanoyl-ACP + NADP+ in the cytosol. 7-methyl-3-oxo-octanoyl-ACPNADP+ oxidoreductase (EC 1.1.1.100), encoded by SAV_RS06630.
- 7-methyl-3-hydroxy-octanoyl-ACP => 7-methyl-trans-oct-2-enoyl-ACP + H2O in the cytosol. 7-methyl-3-hydroxy-octanoyl-ACP hydro-lyase (EC 4.2.1.59), no gene assigned.
- 7-methyl-trans-oct-2-enoyl-ACP + H+ + NADH => 7-methyl-octanoyl-ACP + NAD+ in the cytosol. 7-methyl-trans-oct-2-enoyl-ACPNAD+ oxidoreductase (A-specific) (EC 1.3.1.9), encoded by SAV_RS05460.
- 7-methyl-octanoyl-ACP + H+ + Malonyl-[acyl-carrier protein] => 9-methyl-3-oxo-decanoyl-ACP + acyl carrier protein + CO2 in the cytosol. 7-methyl-octanoyl-ACPmalonyl-[acyl-carrier-protein] C-acyltransferase (decarboxylating) (EC 2.3.1.41), encoded by SAV_RS05325 and SAV_RS05330.
- 9-methyl-3-oxo-decanoyl-ACP + H+ + NADPH <=> 9-methyl-3-hydroxy-decanoyl-ACP + NADP+ in the cytosol. 9-methyl-3-oxo-decanoyl-ACPNADP+ oxidoreductase (EC 1.1.1.100), encoded by SAV_RS06630.
- 9-methyl-3-hydroxy-decanoyl-ACP => 9-methyl-trans-dec-2-enoyl-ACP + H2O in the cytosol. 9-methyl-3-hydroxy-decanoyl-ACP hydro-lyase (EC 4.2.1.59), no gene assigned.
- 9-methyl-trans-dec-2-enoyl-ACP + H+ + NADH => 9-methyl-decanoyl-ACP + NAD+ in the cytosol. 9-methyl-trans-dec-2-enoyl-ACPNAD+ oxidoreductase (A-specific) (EC 1.3.1.9), encoded by SAV_RS05460.
- 9-methyl-decanoyl-ACP + H+ + Malonyl-[acyl-carrier protein] => 11-methyl-3-oxo-dodecanoyl-ACP + acyl carrier protein + CO2 in the cytosol. 9-methyl-decanoyl-ACPmalonyl-[acyl-carrier-protein] C-acyltransferase (decarboxylating) (EC 2.3.1.41), encoded by SAV_RS05325 and SAV_RS05330.
- 11-methyl-3-oxo-dodecanoyl-ACP + H+ + NADPH <=> 11-methyl-3-hydroxy-dodecanoyl-ACP + NADP+ in the cytosol. 11-methyl-3-oxo-dodecanoyl-ACPNADP+ oxidoreductase (EC 1.1.1.100), encoded by SAV_RS06630.
- 11-methyl-3-hydroxy-dodecanoyl-ACP => 11-methyl-trans-dodec-2-enoyl-ACP + H2O in the cytosol. 11-methyl-3-hydroxy-dodecanoyl-ACP hydro-lyase (EC 4.2.1.59), no gene assigned.
- 11-methyl-trans-dodec-2-enoyl-ACP + H+ + NADH => 11-methyl-dodecanoyl-ACP + NAD+ in the cytosol. 11-methyl-trans-dodec-2-enoyl-ACPNAD+ oxidoreductase (A-specific) (EC 1.3.1.9), encoded by SAV_RS05460.
- 11-methyl-dodecanoyl-ACP + H+ + Malonyl-[acyl-carrier protein] => 13-methyl-3-oxo-tetra-decanoyl-ACP + acyl carrier protein + CO2 in the cytosol. 11-methyl-dodecanoyl-ACPmalonyl-[acyl-carrier-protein] C-acyltransferase (decarboxylating) (EC 2.3.1.41), encoded by SAV_RS05330 and SAV_RS05325.
- 13-methyl-3-oxo-tetra-decanoyl-ACP + H+ + NADPH <=> 13-methyl-3-hydroxy-tetra-decanoyl-ACP + NADP+ in the cytosol. 13-methyl-3-oxo-tetra-decanoyl-ACPNADP+ oxidoreductase (EC 1.1.1.100), encoded by SAV_RS06630.
- 13-methyl-3-hydroxy-tetra-decanoyl-ACP => 13-methyl-trans-tetra-dec-2-enoyl-ACP + H2O in the cytosol. 13-methyl-3-hydroxy-tetra-decanoyl-ACP hydro-lyase (EC 4.2.1.59), no gene assigned.
- 13-methyl-trans-tetra-dec-2-enoyl-ACP + H+ + NADH => 13-methyl-tetra-decanoyl-ACP + NAD+ in the cytosol. 13-methyl-trans-tetra-dec-2-enoyl-ACPNAD+ oxidoreductase (A-specific) (EC 1.3.1.9), encoded by SAV_RS05460.
- 13-methyl-tetra-decanoyl-ACP + H+ + Malonyl-[acyl-carrier protein] => 15-methyl-3-oxo-hexa-decanoyl-ACP + acyl carrier protein + CO2 in the cytosol. 13-methyl-tetra-decanoyl-ACPmalonyl-[acyl-carrier-protein] C-acyltransferase (decarboxylating) (EC 2.3.1.41), encoded by SAV_RS05325 and SAV_RS05330.
- 15-methyl-3-oxo-hexa-decanoyl-ACP + H+ + NADPH <=> 15-methyl-3-hydroxy-hexa-decanoyl-ACP + NADP+ in the cytosol. 15-methyl-3-oxo-hexa-decanoyl-ACPNADP+ oxidoreductase (EC 1.1.1.100), encoded by SAV_RS06630.
- 15-methyl-3-hydroxy-hexa-decanoyl-ACP => 15-methyl-trans-hexa-dec-2-enoyl-ACP + H2O in the cytosol. 15-methyl-3-hydroxy-hexa-decanoyl-ACP hydro-lyase (EC 4.2.1.59), no gene assigned.
- 15-methyl-trans-hexa-dec-2-enoyl-ACP + H+ + NADH => 15-methyl-hexa-decanoyl-ACP + NAD+ in the cytosol. 15-methyl-trans-hexa-dec-2-enoyl-ACPNAD+ oxidoreductase (A-specific) (EC 1.3.1.9), encoded by SAV_RS05460.
- 2-methylbutanoyl-ACP,2-methylbutyryl-ACP + H+ + Malonyl-[acyl-carrier protein] => 4-methyl-3-oxo-hexanoyl-ACP + acyl carrier protein + CO2 in the cytosol. 4-methyl-3-oxo-hexanoyl-ACPmalonyl-[acyl-carrier-protein] C-acyltransferase (decarboxylating) (EC 2.3.1.41), encoded by SAV_RS05325 and SAV_RS05330.
- 4-methyl-3-oxo-hexanoyl-ACP + H+ + NADPH <=> 4-methyl-3-hydroxy-hexanoyl-ACP + NADP+ in the cytosol. 4-methyl-3-oxo-hexanoyl-ACPNADP+ oxidoreductase (EC 1.1.1.100), encoded by SAV_RS06630.
- 4-methyl-3-hydroxy-hexanoyl-ACP => 4-methyl-trans-hex-2-enoyl-ACP + H2O in the cytosol. 4-methyl-3-hydroxy-hexanoyl-ACP hydro-lyase (EC 4.2.1.59), no gene assigned.
- 4-methyl-trans-hex-2-enoyl-ACP + H+ + NADH => 4-methyl-hexanoyl-ACP + NAD+ in the cytosol. 4-methyl-trans-hex-2-enoyl-ACPNAD+ oxidoreductase (A-specific) (EC 1.3.1.9), encoded by SAV_RS05460.
- 4-methyl-hexanoyl-ACP + H+ + Malonyl-[acyl-carrier protein] => 6-methyl-3-oxo-octanoyl-ACP + acyl carrier protein + CO2 in the cytosol. 4-methyl-hexanoyl-ACPmalonyl-[acyl-carrier-protein] C-acyltransferase (decarboxylating) (EC 2.3.1.41), encoded by SAV_RS05330 and SAV_RS05325.
- 6-methyl-3-oxo-octanoyl-ACP + H+ + NADPH <=> 6-methyl-3-hydroxy-octanoyl-ACP + NADP+ in the cytosol. 6-methyl-3-oxo-octanoyl-ACPNADP+ oxidoreductase (EC 1.1.1.100), encoded by SAV_RS06630.
- 6-methyl-3-hydroxy-octanoyl-ACP => 6-methyl-trans-oct-2-enoyl-ACP + H2O in the cytosol. 6-methyl-3-hydroxy-octanoyl-ACP hydro-lyase (EC 4.2.1.59), no gene assigned.
- 6-methyl-trans-oct-2-enoyl-ACP + H+ + NADH => 6-methyl-octanoyl-ACP + NAD+ in the cytosol. 6-methyl-trans-oct-2-enoyl-ACPNAD+ oxidoreductase (A-specific) (EC 1.3.1.9), encoded by SAV_RS05460.
- 6-methyl-octanoyl-ACP + H+ + Malonyl-[acyl-carrier protein] => 8-methyl-3-oxo-decanoyl-ACP + acyl carrier protein + CO2 in the cytosol. 6-methyl-octanoyl-ACPmalonyl-[acyl-carrier-protein] C-acyltransferase (decarboxylating) (EC 2.3.1.41), encoded by SAV_RS05325 and SAV_RS05330.
- 8-methyl-3-oxo-decanoyl-ACP + H+ + NADPH <=> 8-methyl-3-hydroxy-decanoyl-ACP + NADP+ in the cytosol. 8-methyl-3-oxo-decanoyl-ACPNADP+ oxidoreductase (EC 1.1.1.100), encoded by SAV_RS06630.
- 8-methyl-3-hydroxy-decanoyl-ACP => 8-methyl-trans-dec-2-enoyl-ACP + H2O in the cytosol. 8-methyl-3-hydroxy-decanoyl-ACP hydro-lyase (EC 4.2.1.59), no gene assigned.
- 8-methyl-trans-dec-2-enoyl-ACP + H+ + NADH => 8-methyl-decanoyl-ACP + NAD+ in the cytosol. 8-methyl-trans-dec-2-enoyl-ACPNAD+ oxidoreductase (A-specific) (EC 1.3.1.9), encoded by SAV_RS05460.
- 8-methyl-decanoyl-ACP + H+ + Malonyl-[acyl-carrier protein] => 10-methyl-3-oxo-dodecanoyl-ACP + acyl carrier protein + CO2 in the cytosol. 8-methyl-decanoyl-ACPmalonyl-[acyl-carrier-protein] C-acyltransferase (decarboxylating) (EC 2.3.1.41), encoded by SAV_RS05325 and SAV_RS05330.
- 10-methyl-3-oxo-dodecanoyl-ACP + H+ + NADPH <=> 10-methyl-3-hydroxy-dodecanoyl-ACP + NADP+ in the cytosol. 10-methyl-3-oxo-dodecanoyl-ACPNADP+ oxidoreductase (EC 1.1.1.100), encoded by SAV_RS06630.
- 10-methyl-3-hydroxy-dodecanoyl-ACP => 10-methyl-trans-dodec-2-enoyl-ACP + H2O in the cytosol. 10-methyl-3-hydroxy-dodecanoyl-ACP hydro-lyase (EC 4.2.1.59), no gene assigned.
- 10-methyl-trans-dodec-2-enoyl-ACP + H+ + NADH => 10-methyl-dodecanoyl-ACP + NAD+ in the cytosol. 10-methyl-trans-dodec-2-enoyl-ACPNAD+ oxidoreductase (A-specific) (EC 1.3.1.9), encoded by SAV_RS05460.
- 10-methyl-dodecanoyl-ACP + H+ + Malonyl-[acyl-carrier protein] => 12-methyl-3-oxo-tetra-decanoyl-ACP + acyl carrier protein + CO2 in the cytosol. 10-methyl-dodecanoyl-ACPmalonyl-[acyl-carrier-protein] C-acyltransferase (decarboxylating) (EC 2.3.1.41), encoded by SAV_RS05330 and SAV_RS05325.
- 12-methyl-3-oxo-tetra-decanoyl-ACP + H+ + NADPH <=> 12-methyl-3-hydroxy-tetra-decanoyl-ACP + NADP+ in the cytosol. 12-methyl-3-oxo-tetra-decanoyl-ACPNADP+ oxidoreductase (EC 1.1.1.100), encoded by SAV_RS06630.
- 12-methyl-3-hydroxy-tetra-decanoyl-ACP => 12-methyl-trans-tetra-dec-2-enoyl-ACP + H2O in the cytosol. 12-methyl-3-hydroxy-tetra-decanoyl-ACP hydro-lyase (EC 4.2.1.59), no gene assigned.
- 12-methyl-trans-tetra-dec-2-enoyl-ACP + H+ + NADH => 12-methyl-tetra-decanoyl-ACP + NAD+ in the cytosol. 12-methyl-trans-tetra-dec-2-enoyl-ACPNAD+ oxidoreductase (A-specific) (EC 1.3.1.9), encoded by SAV_RS05460.
- 12-methyl-tetra-decanoyl-ACP + H+ + Malonyl-[acyl-carrier protein] => 14-methyl-3-oxo-hexa-decanoyl-ACP + acyl carrier protein + CO2 in the cytosol. 12-methyl-tetra-decanoyl-ACPmalonyl-[acyl-carrier-protein] C-acyltransferase (decarboxylating) (EC 2.3.1.41), encoded by SAV_RS05325 and SAV_RS05330.
- 14-methyl-3-oxo-hexa-decanoyl-ACP + H+ + NADPH <=> 14-methyl-3-hydroxy-hexa-decanoyl-ACP + NADP+ in the cytosol. 14-methyl-3-oxo-hexa-decanoyl-ACPNADP+ oxidoreductase (EC 1.1.1.100), encoded by SAV_RS06630.
- 14-methyl-3-hydroxy-hexa-decanoyl-ACP => 14-methyl-trans-hexa-dec-2-enoyl-ACP + H2O in the cytosol. 14-methyl-3-hydroxy-hexa-decanoyl-ACP hydro-lyase (EC 4.2.1.59), no gene assigned.
- 14-methyl-trans-hexa-dec-2-enoyl-ACP + H+ + NADH => 14-methyl-hexa-decanoyl-ACP + NAD+ in the cytosol. 14-methyl-trans-hexa-dec-2-enoyl-ACPNAD+ oxidoreductase (A-specific) (EC 1.3.1.9), encoded by SAV_RS05460.
- H+ + NADH + trans-Oct-2-enoyl-CoA => NAD+ + Octanoyl-CoA (n-C8:0CoA) in the cytosol. acyl-CoA dehydrogenase (octanoyl-CoA), reversed (EC 1.3.8.7, 1.3.8.8), encoded by SAV_RS12465 or SAV_RS01020.
- trans-Dec-2-enoyl-CoA + H+ + NADH => Decanoyl-CoA (n-C10:0CoA) + NAD+ in the cytosol. acyl-CoA dehydrogenase (decanoyl-CoA), reversed (EC 1.3.8.7, 1.3.8.8), encoded by SAV_RS12465 or SAV_RS01020.
- trans-Dodec-2-enoyl-CoA + H+ + NADH => Dodecanoyl-CoA (n-C12:0CoA) + NAD+ in the cytosol. acyl-CoA dehydrogenase (dodecanoyl-CoA), reversed (EC 1.3.8.7, 1.3.8.8), encoded by SAV_RS01020 or SAV_RS12465.
- H+ + NADH + trans-Tetradec-2-enoyl-CoA => NAD+ + Tetradecanoyl-CoA (n-C14:0CoA) in the cytosol. acyl-CoA dehydrogenase (tetradecanoyl-CoA), reversed (EC 1.3.8.7, 1.3.8.8), encoded by SAV_RS01020 or SAV_RS12465.
- H+ + trans-Hexadec-2-enoyl-CoA + NADH => NAD+ + Palmitoyl-CoA (n-C16:0CoA) in the cytosol. acyl-CoA dehydrogenase (hexadecanoyl-CoA), irreversible (EC 1.3.8.7, 1.3.8.8), encoded by SAV_RS12465 or SAV_RS01020.
- 10-methyl-trans-undec-2-enoyl-ACP + H+ + NADH => 10-methyl-undecanoyl-ACP + NAD+ in the cytosol. 10-methyl-trans-undec-2-enoyl-ACPNAD+ oxidoreductase (A-specific) (EC 1.3.1.9), encoded by SAV_RS05460.
- 10-methyl-undecanoyl-ACP + H+ + Malonyl-[acyl-carrier protein] => 12-methyl-3-oxo-tridecanoyl-ACP + acyl carrier protein + CO2 in the cytosol. 10-methyl-undecanoyl-ACPmalonyl-[acyl-carrier-protein] C-acyltransferase (decarboxylating) (EC 2.3.1.41), encoded by SAV_RS05325 and SAV_RS05330.
- 12-methyl-3-oxo-tridecanoyl-ACP + H+ + NADPH <=> 12-methyl-3-hydroxy-tridecanoyl-ACP + NADP+ in the cytosol. 12-methyl-3-oxo-tridecanoyl-ACPNADP+ oxidoreductase (EC 1.1.1.100), encoded by SAV_RS06630.
- 12-methyl-trans-tridec-2-enoyl-ACP + H+ + NADH => 12-methyl-tridecanoyl-ACP + NAD+ in the cytosol. 12-methyl-trans-tridec-2-enoyl-ACPNAD+ oxidoreductase (A-specific) (EC 1.3.1.9), encoded by SAV_RS05460.
- 12-methyl-tridecanoyl-ACP + H+ + Malonyl-[acyl-carrier protein] => 14-methyl-3-oxo-pentadecanoyl-ACP + acyl carrier protein + CO2 in the cytosol. 12-methyl-tridecanoyl-ACPmalonyl-[acyl-carrier-protein] C-acyltransferase (decarboxylating) (EC 2.3.1.41), encoded by SAV_RS05330 and SAV_RS05325.
- 14-methyl-3-oxo-pentadecanoyl-ACP + H+ + NADPH <=> 14-methyl-3-hydroxy-pentadecanoyl-ACP + NADP+ in the cytosol. 14-methyl-3-oxo-pentadecanoyl-ACPNADP+ oxidoreductase (EC 1.1.1.100), encoded by SAV_RS06630.
- 14-methyl-trans-pentadec-2-enoyl-ACP + H+ + NADH => 14-methyl-pentadecanoyl-ACP + NAD+ in the cytosol. 14-methyl-trans-pentadec-2-enoyl-ACPNAD+ oxidoreductase (A-specific) (EC 1.3.1.9), encoded by SAV_RS05460.
- 4-methyl-trans-pent-2-enoyl-ACP + H+ + NADH => 4-methyl-pentanoyl-ACP + NAD+ in the cytosol. 4-methyl-trans-pent-2-enoyl-ACPNAD+ oxidoreductase (A-specific) (EC 1.3.1.9), encoded by SAV_RS05460.
- 4-methyl-pentanoyl-ACP + H+ + Malonyl-[acyl-carrier protein] => 6-methyl-3-oxo-heptanoyl-ACP + acyl carrier protein + CO2 in the cytosol. 4-methyl-pentanoyl-ACPmalonyl-[acyl-carrier-protein] C-acyltransferase (decarboxylating) (EC 2.3.1.41), encoded by SAV_RS05325 and SAV_RS05330.
- 6-methyl-3-oxo-heptanoyl-ACP + H+ + NADPH <=> 6-methyl-3-hydroxy-heptanoyl-ACP + NADP+ in the cytosol. 6-methyl-3-oxo-heptanoyl-ACPNADP+ oxidoreductase (EC 1.1.1.100), encoded by SAV_RS06630.
- 6-methyl-trans-hept-2-enoyl-ACP + H+ + NADH => 6-methyl-heptanoyl-ACP + NAD+ in the cytosol. 6-methyl-trans-hept-2-enoyl-ACPNAD+ oxidoreductase (A-specific) (EC 1.3.1.9), encoded by SAV_RS05460.
- 6-methyl-heptanoyl-ACP + H+ + Malonyl-[acyl-carrier protein] => 8-methyl-3-oxo-nonanoyl-ACP + acyl carrier protein + CO2 in the cytosol. 6-methyl-heptanoyl-ACPmalonyl-[acyl-carrier-protein] C-acyltransferase (decarboxylating) (EC 2.3.1.41), encoded by SAV_RS05330 and SAV_RS05325.
- 8-methyl-3-oxo-nonanoyl-ACP + H+ + NADPH <=> 8-methyl-3-hydroxy-nonanoyl-ACP + NADP+ in the cytosol. 8-methyl-3-oxo-nonanoyl-ACPNADP+ oxidoreductase (EC 1.1.1.100), encoded by SAV_RS06630.
- 8-methyl-trans-non-2-enoyl-ACP + H+ + NADH => 8-methyl-nonanoyl-ACP + NAD+ in the cytosol. 8-methyl-trans-non-2-enoyl-ACPNAD+ oxidoreductase (A-specific) (EC 1.3.1.9), encoded by SAV_RS05460.
- 8-methyl-nonanoyl-ACP + H+ + Malonyl-[acyl-carrier protein] => 10-methyl-3-oxo-undecanoyl-ACP + acyl carrier protein + CO2 in the cytosol. 8-methyl-nonanoyl-ACPmalonyl-[acyl-carrier-protein] C-acyltransferase (decarboxylating) (EC 2.3.1.41), encoded by SAV_RS05325 and SAV_RS05330.
- 10-methyl-3-oxo-undecanoyl-ACP + H+ + NADPH <=> 10-methyl-3-hydroxy-undecanoyl-ACP + NADP+ in the cytosol. 10-methyl-3-oxo-undecanoyl-ACPNADP+ oxidoreductase (EC 1.1.1.100), encoded by SAV_RS06630.
- 2-methylcrotonoyl-CoA(4-) + H2O <=> (2S,3S)-3-hydroxy-2-methylbutanoyl-CoA(4-) in the cytosol. 2-Methylprop-2-enoyl-CoA (2-Methylbut-2-enoyl-CoA) (EC 4.2.1.17), encoded by SAV_RS01315.
- (2S,3S)-3-hydroxy-2-methylbutanoyl-CoA(4-) + NAD+ <=> 2-methylacetoacetyl-CoA(4-) + H+ + NADH in the cytosol. 3-hydroxyacyl-CoA dehydrogenase (2-Methylacetoacetyl-CoA) (EC 1.1.1.35), encoded by SAV_RS01315 and (SAV_RS01315 or SAV_RS12790).
- ATP + CoA + tetradecanoate (n-C14:0) => AMP + Diphosphate + Tetradecanoyl-CoA (n-C14:0CoA) in the cytosol. Fatty-Acid- Coenzyme A Ligase (Tetradecanoate) (EC 6.2.1.3), encoded by SAV_RS01040 or SAV_RS03195 or SAV_RS01325.
- ATP + CoA + Hexadecanoate (n-C16:0) => AMP + Palmitoyl-CoA (n-C16:0CoA) + Diphosphate in the cytosol. C160 Fatty Acid Activation (EC 6.2.1.3), encoded by SAV_RS03195 or SAV_RS01040 or SAV_RS01325.
- ATP + CoA + Hexadecenoate (n-C16:1) <=> AMP + Hexadecenoyl-CoA (n-C16:1CoA) + Diphosphate in the cytosol. Fatty-Acid- Coenzyme A Ligase (Hexadecenoate), encoded by SAV_RS01325 or SAV_RS03195 or SAV_RS01040.
- ATP + CoA + octadecanoate (n-C18:0) => AMP + Diphosphate + Stearoyl-CoA (n-C18:0CoA) in the cytosol. C180 Fatty Acid Activation (EC 6.2.1.3), encoded by SAV_RS01040 or SAV_RS03195 or SAV_RS01325.
- ATP + CoA + octadecenoate (n-C18:1) => AMP + Octadecenoyl-CoA (n-C18:1CoA) + Diphosphate in the cytosol. C181 Fatty Acid Activation (EC 6.2.1.3), encoded by SAV_RS01040 or SAV_RS03195 or SAV_RS01325.
- ATP + CoA + Fatty acid (Anteiso-C15:0) <=> fa4coa,Anteiso-C15:0 CoA Anteisopentadecanoyl-CoA + AMP + Diphosphate in the cytosol. fatty-acid--CoA ligase (ANTEISO15) (EC 6.2.1.3), encoded by SAV_RS03195 or SAV_RS01040 or SAV_RS01325.
- ATP + CoA + Fatty acid (Anteiso-C17:0) <=> fa12coa,Anteiso-C17:0 CoA Anteisoheptadecanoyl-CoA + AMP + Diphosphate in the cytosol. fatty-acid--CoA ligase (ANTEISO17) (EC 6.2.1.3), encoded by SAV_RS01325 or SAV_RS01040 or SAV_RS03195.
- ATP + CoA + Fatty acid (Iso-C14:0) <=> AMP + fa1coa,Iso-C14:0 CoA Isotetradecanoyl-CoA + Diphosphate in the cytosol. fatty-acid--CoA ligase (ISO14) (EC 6.2.1.3), encoded by SAV_RS01325 or SAV_RS03195 or SAV_RS01040.
- ATP + CoA + Fatty acid (Iso-C15:0) <=> AMP + fa3coa,Iso-C15:0 CoA Isopentadecanoyl-CoA + Diphosphate in the cytosol. fatty-acid--CoA ligase (ISO15) (EC 6.2.1.3), encoded by SAV_RS01325 or SAV_RS01040 or SAV_RS03195.
- ATP + CoA + Fatty acid (iso-C16:0) <=> AMP + fa6coa,Iso-C16:0 CoA Isohexadecanoyl-CoA + Diphosphate in the cytosol. fatty-acid--CoA ligase (ISO16) (EC 6.2.1.3), encoded by SAV_RS01325 or SAV_RS01040 or SAV_RS03195.
- ATP + CoA + Fatty acid (Iso-C17:0) <=> AMP + fa11coa, Iso-C17:0 CoA Isoheptadecanoyl-CoA + Diphosphate in the cytosol. fatty-acid--CoA ligase (ISO17) (EC 6.2.1.3), encoded by SAV_RS03195 or SAV_RS01040 or SAV_RS01325.
- Acetoacetyl-CoA + H+ + NADH <=> (S)-3-hydroxybutanoyl-CoA(4-) + NAD+ in the cytosol. 3-hydroxyacyl-CoA dehydrogenase (acetoacetyl-CoA) (EC 1.1.1.35), encoded by SAV_RS01315 and (SAV_RS01315 or SAV_RS12790).
- 3-Oxohexanoyl-CoA + H+ + NADH <=> (S)-3-Hydroxyhexanoyl-CoA + NAD+ in the cytosol. 3-hydroxyacyl-CoA dehydrogenase (3-oxohexanoyl-CoA) (EC 1.1.1.35), encoded by SAV_RS01315 and (SAV_RS12790 or SAV_RS01315).
- 3-Oxooctanoyl-CoA + H+ + NADH <=> (S)-3-Hydroxyoctanoyl-CoA + NAD+ in the cytosol. 3-hydroxyacyl-CoA dehydrogenase (3-oxooctanoyl-CoA) (EC 1.1.1.35), encoded by (SAV_RS01315 or SAV_RS12790) and SAV_RS01315.
- 3-Oxodecanoyl-CoA + H+ + NADH <=> (S)-3-Hydroxydecanoyl-CoA + NAD+ in the cytosol. 3-hydroxyacyl-CoA dehydrogenase (3-oxodecanoyl-CoA) (EC 1.1.1.35), encoded by (SAV_RS12790 or SAV_RS01315) and SAV_RS01315.
- 3-Oxododecanoyl-CoA + H+ + NADH <=> (S)-3-Hydroxydodecanoyl-CoA + NAD+ in the cytosol. 3-hydroxyacyl-CoA dehydrogenase (3-oxododecanoyl-CoA) (EC 1.1.1.35), encoded by SAV_RS01315 and (SAV_RS12790 or SAV_RS01315).
- 3-Oxotetradecanoyl-CoA + H+ + NADH <=> (S)-3-Hydroxytetradecanoyl-CoA + NAD+ in the cytosol. 3-hydroxyacyl-CoA dehydrogenase (3-oxotetradecanoyl-CoA) (EC 1.1.1.35), encoded by SAV_RS01315 and (SAV_RS01315 or SAV_RS12790).
- 3-oxopalmitoyl-CoA(4-) + H+ + NADH <=> (S)-3-Hydroxyhexadecanoyl-CoA + NAD+ in the cytosol. 3-hydroxyacyl-CoA dehydrogenase (3-oxohexadecanoyl-CoA) (EC 1.1.1.35), encoded by (SAV_RS01315 or SAV_RS12790) and SAV_RS01315.
- (3S)-3-Hydroxyadipyl-CoA + NAD+ => H+ + NADH + 3-Oxoadipyl-CoA in the cytosol. 3-hydroxyadipyl-CoA dehydrogenase (NADH) (EC 1.1.1.35), encoded by (SAV_RS01315 or SAV_RS12790) and SAV_RS01315.
- Acetyl-ACP + H+ + Malonyl-[acyl-carrier protein] => acyl carrier protein + Acetoacetyl-ACP + CO2 in the cytosol. beta-ketoacyl-ACP synthase (EC 2.3.1.41), encoded by SAV_RS05330 and SAV_RS05325.
- Acetoacetyl-ACP + H+ + NADPH <=> (3R)-3-Hydroxyacyl-[acyl-carrier protein] + NADP+ in the cytosol. 3-oxoacyl-[acyl-carrier-protein] reductase (n-C4:0) (EC 1.1.1.100), encoded by SAV_RS06630.
- (3R)-3-Hydroxyacyl-[acyl-carrier protein] => But-2-enoyl-[acyl-carrier protein] + H2O in the cytosol. 3-hydroxyacyl-[acyl-carrier-protein] dehydratase (n-C4:0) (EC 4.2.1.59), no gene assigned.
- But-2-enoyl-[acyl-carrier protein] + H+ + NADH => Butyryl-ACP (n-C4:0ACP) + NAD+ in the cytosol. enoyl-[acyl-carrier-protein] reductase (NADH) (n-C4:0) (EC 1.3.1.9), encoded by SAV_RS05460.
- Butyryl-ACP (n-C4:0ACP) + H+ + Malonyl-[acyl-carrier protein] => 3-Oxohexanoyl-[acyl-carrier protein] + acyl carrier protein + CO2 in the cytosol. 3-oxoacyl-[acyl-carrier-protein] synthase (n-C6:0) (EC 2.3.1.41), encoded by SAV_RS05330 and SAV_RS05325.
- 3-Oxohexanoyl-[acyl-carrier protein] + H+ + NADPH <=> (R)-3-Hydroxyhexanoyl-[acyl-carrier protein] + NADP+ in the cytosol. 3-oxoacyl-[acyl-carrier-protein] reductase (n-C6:0) (EC 1.1.1.100), encoded by SAV_RS06630.
- (R)-3-Hydroxyhexanoyl-[acyl-carrier protein] => H2O + trans-Hex-2-enoyl-[acyl-carrier protein] in the cytosol. 3-hydroxyacyl-[acyl-carrier-protein] dehydratase (n-C6:0) (EC 4.2.1.59), no gene assigned.
- H+ + NADH + trans-Hex-2-enoyl-[acyl-carrier protein] => Hexanoyl-ACP (n-C6:0ACP) + NAD+ in the cytosol. enoyl-[acyl-carrier-protein] reductase (NADH) (n-C6:0) (EC 1.3.1.9), encoded by SAV_RS05460.
- H+ + Hexanoyl-ACP (n-C6:0ACP) + Malonyl-[acyl-carrier protein] => 3-Oxooctanoyl-[acyl-carrier protein] + acyl carrier protein + CO2 in the cytosol. 3-oxoacyl-[acyl-carrier-protein] synthase (n-C8:0) (EC 2.3.1.41), encoded by SAV_RS05330 and SAV_RS05325.
- 3-Oxooctanoyl-[acyl-carrier protein] + H+ + NADPH <=> (R)-3-Hydroxyoctanoyl-[acyl-carrier protein] + NADP+ in the cytosol. 3-oxoacyl-[acyl-carrier-protein] reductase (n-C8:0) (EC 1.1.1.100), encoded by SAV_RS06630.
- (R)-3-Hydroxyoctanoyl-[acyl-carrier protein] => H2O + trans-Oct-2-enoyl-[acyl-carrier protein] in the cytosol. 3-hydroxyacyl-[acyl-carrier-protein] dehydratase (n-C8:0) (EC 4.2.1.59), no gene assigned.
- H+ + NADH + trans-Oct-2-enoyl-[acyl-carrier protein] => NAD+ + Octanoyl-ACP (n-C8:0ACP) in the cytosol. enoyl-[acyl-carrier-protein] reductase (NADH) (n-C8:0) (EC 1.3.1.9), encoded by SAV_RS05460.
- H+ + Malonyl-[acyl-carrier protein] + Octanoyl-ACP (n-C8:0ACP) => 3-Oxodecanoyl-[acyl-carrier protein] + acyl carrier protein + CO2 in the cytosol. 3-oxoacyl-[acyl-carrier-protein] synthase (n-C10:0) (EC 2.3.1.41), encoded by SAV_RS05325 and SAV_RS05330.
- 3-Oxodecanoyl-[acyl-carrier protein] + H+ + NADPH <=> (R)-3-Hydroxydecanoyl-[acyl-carrier protein] + NADP+ in the cytosol. 3-oxoacyl-[acyl-carrier-protein] reductase (n-C10:0) (EC 1.1.1.100), encoded by SAV_RS06630.
- (R)-3-Hydroxydecanoyl-[acyl-carrier protein] => H2O + trans-Dec-2-enoyl-[acyl-carrier protein] in the cytosol. 3-hydroxyacyl-[acyl-carrier-protein] dehydratase (n-C10:0) (EC 4.2.1.59), no gene assigned.
- H+ + NADH + trans-Dec-2-enoyl-[acyl-carrier protein] => Decanoyl-ACP (n-C10:0ACP) + NAD+ in the cytosol. enoyl-[acyl-carrier-protein] reductase (NADH) (n-C10:0) (EC 1.3.1.9), encoded by SAV_RS05460.
- Decanoyl-ACP (n-C10:0ACP) + H+ + Malonyl-[acyl-carrier protein] => 3-Oxododecanoyl-[acyl-carrier protein] + acyl carrier protein + CO2 in the cytosol. 3-oxoacyl-[acyl-carrier-protein] synthase (n-C12:0) (EC 2.3.1.41), encoded by SAV_RS05325 and SAV_RS05330.
- 3-Oxododecanoyl-[acyl-carrier protein] + H+ + NADPH <=> (R)-3-Hydroxydodecanoyl-[acyl-carrier protein] + NADP+ in the cytosol. 3-oxoacyl-[acyl-carrier-protein] reductase (n-C12:0) (EC 1.1.1.100), encoded by SAV_RS06630.
- (R)-3-Hydroxydodecanoyl-[acyl-carrier protein] => H2O + trans-Dodec-2-enoyl-[acyl-carrier protein] in the cytosol. 3-hydroxyacyl-[acyl-carrier-protein] dehydratase (n-C12:0) (EC 4.2.1.59), no gene assigned.
- H+ + NADH + trans-Dodec-2-enoyl-[acyl-carrier protein] => Dodecanoyl-ACP (n-C12:0ACP) + NAD+ in the cytosol. enoyl-[acyl-carrier-protein] reductase (NADH) (n-C12:0) (EC 1.3.1.9), encoded by SAV_RS05460.
- Dodecanoyl-ACP (n-C12:0ACP) + H+ + Malonyl-[acyl-carrier protein] => 3-Oxotetradecanoyl-[acyl-carrier protein] + acyl carrier protein + CO2 in the cytosol. 3-oxoacyl-[acyl-carrier-protein] synthase (n-C14:0) (EC 2.3.1.41), encoded by SAV_RS05330 and SAV_RS05325.
- 3-Oxotetradecanoyl-[acyl-carrier protein] + H+ + NADPH <=> (R)-3-Hydroxytetradecanoyl-[acyl-carrier protein] + NADP+ in the cytosol. 3-oxoacyl-[acyl-carrier-protein] reductase (n-C14:0) (EC 1.1.1.100), encoded by SAV_RS06630.
- (R)-3-Hydroxytetradecanoyl-[acyl-carrier protein] => H2O + trans-Tetradec-2-enoyl-[acyl-carrier protein] in the cytosol. 3-hydroxyacyl-[acyl-carrier-protein] dehydratase (n-C14:0) (EC 4.2.1.59), no gene assigned.
- H+ + NADH + trans-Tetradec-2-enoyl-[acyl-carrier protein] => Myristoyl-ACP (n-C14:0ACP) + NAD+ in the cytosol. enoyl-[acyl-carrier-protein] reductase (NADH) (n-C14:0) (EC 1.3.1.9), encoded by SAV_RS05460.
- H+ + Malonyl-[acyl-carrier protein] + Myristoyl-ACP (n-C14:0ACP) => 3-Oxohexadecanoyl-[acyl-carrier protein] + acyl carrier protein + CO2 in the cytosol. 3-oxoacyl-[acyl-carrier-protein] synthase (n-C16:0) (EC 2.3.1.41), encoded by SAV_RS05325 and SAV_RS05330.
- 3-Oxohexadecanoyl-[acyl-carrier protein] + H+ + NADPH <=> R-3-hydroxypalmitoyl-[acyl-carrier protein] + NADP+ in the cytosol. 3-oxoacyl-[acyl-carrier-protein] reductase (n-C16:0) (EC 1.1.1.100), encoded by SAV_RS06630.
- R-3-hydroxypalmitoyl-[acyl-carrier protein] => H2O + trans-Hexadec-2-enoyl-[acyl-carrier protein] in the cytosol. 3-hydroxyacyl-[acyl-carrier-protein] dehydratase (n-C16:0) (EC 4.2.1.59), no gene assigned.
- H+ + NADH + trans-Hexadec-2-enoyl-[acyl-carrier protein] => NAD+ + Palmitoyl-ACP (n-C16:0ACP) in the cytosol. enoyl-[acyl-carrier-protein] reductase (NADH) (n-C16:0) (EC 1.3.1.9), encoded by SAV_RS05460.
- H+ + Malonyl-[acyl-carrier protein] + Palmitoyl-ACP (n-C16:0ACP) => 3-Oxooctadecanoyl-[acyl-carrier protein] + acyl carrier protein + CO2 in the cytosol. 3-oxoacyl-[acyl-carrier-protein] synthase (n-C18:0) (EC 2.3.1.41), encoded by SAV_RS05330 and SAV_RS05325.
- 3-Oxooctadecanoyl-[acyl-carrier protein] + H+ + NADPH <=> (R)-3-Hydroxyoctadecanoyl-[acyl-carrier protein] + NADP+ in the cytosol. 3-oxoacyl-[acyl-carrier-protein] reductase (n-C18:0) (EC 1.1.1.100), encoded by SAV_RS06630.
- (R)-3-Hydroxyoctadecanoyl-[acyl-carrier protein] => H2O + trans-octadec-2-enoyl-[acyl-carrier protein] in the cytosol. 3-hydroxyacyl-[acyl-carrier-protein] dehydratase (n-C18:0) (EC 4.2.1.59), no gene assigned.
- H+ + NADH + trans-octadec-2-enoyl-[acyl-carrier protein] => NAD+ + Octadecanoyl-ACP (n-C18:0ACP) in the cytosol. enoyl-[acyl-carrier-protein] reductase (NADH) (n-C18:0) (EC 1.3.1.9), encoded by SAV_RS05460.

Subsystem: Fatty acid synthesis